# Cardiolipin Biosynthesis CL(12:0/15:0/18:0/27:1(11Z)) (SMP0006095, PW006893)

Organism: Saccharomyces cerevisiae
Category: Metabolite Pathway / Metabolic

## Summary
The biosynthesis of cardiolipin (CL) begins in the endoplasmic reticulum. Glycerone phosphate interacts with an NADPH resulting in the release of NADP and glycerol 3-phosphate. Glycerol 3-phosphate reacts with glycerol-3-phosphate O-acyltransferase resulting in the release of 1-acyl-sn-glycerol 3-phosphate (lysophosphatidic acid or LysoPA). The resulting compound reacts with an acyl-CoA via lysophosphatidate acyltransferase, resulting in the release of a phosphatidic acid (PA or 1,2-diacyl-sn-glycerol 3-phosphate). Phosphatidic acid is transported to the mitochondrial outer membrane. Once in, it gets transported into the mitochondrial inner membrane. The phosphatidic acid reacts with cytidine triphosphate through a phosphatidate cytidyltransferase resulting in the release of a CDP-diacylglycerol (CDP-DG). The resulting compound reacts with a glycerol 3-phosphate through a CDP-diacylglycerol-glycerol-3-phosphate 3-phosphatidyltransferase resulting in the release of cytidine monophosphate and phosphatidylglycerophosphate (PGP). PGP reacts with phosphatidylglycerophosphatase GEP4 resulting in the release of phosphatidylglycerol (PG). PG reacts with a CDP-DG through a cardiolipin synthase resulting in the release of CL and cytidine monophosphate. Cardiolipin remodelling begins with the removal of an acyl chain to form 1-monolysocardiolipin (1-MLCL) via the lipase Cld1p. This is followed by the enzyme Taz1p transferring an acyl chain from a phospholipid (e.g. phosphatidylcholine) to reform cardiolipin.

## Proteins
Glycerol-3-phosphate O-acyltransferase 2 (GPT2, P36148); Glycerol-3-phosphate O-acyltransferase 1 (SCT1, P32784); acyl-CoA:lyso-phospholipid acyltransferase (ALE1, Q08548); Probable 1-acyl-sn-glycerol-3-phosphate acyltransferase (SLC1, P33333); Lipase 4 (TGL4, P36165); Lysophosphatidic acid:oleoyl-CoA acyltransferase 1 (LOA1, Q06508); Lipase 5 (TGL5, Q12043); CDP-diacylglycerol--glycerol-3-phosphate 3-phosphatidyltransferase (PGS1, P25578); Phosphatidate cytidylyltransferase, mitochondrial (TAM41, P53230); Phosphatidylglycerophosphatase GEP4, mitochondrial (GEP4, P38812); Protein UPS1, mitochondrial (UPS1, Q05776); Mitochondrial distribution and morphology protein 34 (MDM34, P53083); Phosphatidate cytidylyltransferase (CDS1, P38221); Mitochondrial distribution and morphology protein 35 (MDM35, O60200); Maintenance of mitochondrial morphology protein 1 (MMM1, P41800); Mitochondrial distribution and morphology protein 10 (MDM10, P18409); Mitochondrial distribution and morphology protein 12 (MDM12, Q92328); Cardiolipin synthase (CMP-forming) (CRD1, Q07560); lipase Cldp1 (CENPK1137D_3078, N1P9W4); transacylase Taz1p (CENPK1137D_1833, N1NWI7)

## Metabolites
(2E)-Hexadecenoyl-CoA; 1-MLCL(0:0/12:0/15:0/18:0); 1-palmitoylglycerol 3-phosphate; 2-MLCL(12:0/15:0/18:0/0:0); CDP-DG(12:0/15:0); CDP-DG(18:0/27:1(11Z)); CL(12:0/15:0/18:0/27:1(11Z)); Coenzyme A; Cytidine monophosphate; Cytidine triphosphate; Glycerol 3-phosphate; Glycerone phosphate; Hydrogen Ion; NADP; NADPH; PA(12:0/15:0); PG(16:0/16:0); PGP(16:0/16:0); Palmityl-CoA; Phosphate; Pyrophosphate; Water

## Steps
1. Hydrogen Ion + Glycerone phosphate + NADPH => NADP + Glycerol 3-phosphate
2. (2E)-Hexadecenoyl-CoA + Glycerol 3-phosphate => Coenzyme A + 1-palmitoylglycerol 3-phosphate; enzyme: Glycerol-3-phosphate O-acyltransferase (GPT2, SCT1)
3. Palmityl-CoA + 1-palmitoylglycerol 3-phosphate => Coenzyme A + PA(12:0/15:0); enzyme: oleoyl-CoA: lysophosphatidate acyltransferase (LOA1, ALE1, TGL4, SLC1, TGL5)
4. Transport: PA(12:0/15:0) [Mitochondrial Outer Membrane] => PA(12:0/15:0) [Inner Membrane]; transporter: Ups1/Mdm35p heterodimer (UPS1, MDM35)
5. Transport: PA(12:0/15:0) [Endoplasmic Reticulum] => PA(12:0/15:0) [Mitochondrial Outer Membrane]; transporter: ERMES COMPLEX (MMM1, MDM12, MDM10, MDM34)
6. Cytidine triphosphate + Hydrogen Ion + PA(12:0/15:0) => CDP-DG(12:0/15:0) + Pyrophosphate; enzyme: Phosphatidate cytidylyltransferase (CDS1, TAM41); EC 2.7.7.41
7. CDP-DG(12:0/15:0) + Glycerol 3-phosphate => Cytidine monophosphate + PGP(16:0/16:0) + Hydrogen Ion; enzyme: CDP-diacylglycerol--glycerol-3-phosphate 3-phosphatidyltransferase (PGS1); EC 2.7.8.5
8. Water + PGP(16:0/16:0) => PG(16:0/16:0) + Phosphate; enzyme: Phosphatidylglycerophosphatase GEP4, mitochondrial (GEP4); EC 3.1.3.27
9. PG(16:0/16:0) + CDP-DG(18:0/27:1(11Z)) => Cytidine monophosphate + Hydrogen Ion + CL(12:0/15:0/18:0/27:1(11Z)); enzyme: Cardiolipin synthase (CMP-forming) (CRD1); EC 2.7.8.41
10. CL(12:0/15:0/18:0/27:1(11Z)) => CL(12:0/15:0/18:0/27:1(11Z)) (the change is not specified)
11. CL(12:0/15:0/18:0/27:1(11Z)) => 1-MLCL(0:0/12:0/15:0/18:0); enzyme: lipase Cldp1 (CENPK1137D_3078)
12. 1-MLCL(0:0/12:0/15:0/18:0) => 2-MLCL(12:0/15:0/18:0/0:0)
13. 2-MLCL(12:0/15:0/18:0/0:0) => 2-MLCL(12:0/15:0/18:0/0:0) (the change is not specified)
14. 2-MLCL(12:0/15:0/18:0/0:0) => CL(12:0/15:0/18:0/27:1(11Z)); enzyme: transacylase Taz1p (CENPK1137D_1833)

## References
PMID 8196651, PMID 7961476, PMID 15210723, PMID 7476212, PMID 8789261, PMID 9169874, PMID 11544256, PMID 8196765, PMID 24374639, PMID 7608137, PMID 1332308, PMID 8972579, PMID 8203164